One subsystem of Generated from BioCyc Pathway/Genome Database (eriwitt/HelpColForPTools), a genome-scale metabolic model of an organism or community that the file does not name: 25 reactions and 17 genes.

- lauroyl-CoA + an oxidized electron-transfer flavoprotein + H+ -> POLYMER-INST-TRANS-D2-ENOYL-COA-C8-H16 + a reduced electron-transfer flavoprotein in the CCO-CYTOSOL. ACYLCOADEHYDROG-RXN-LAUROYLCOA-CPD/ETF-Oxidized/PROTON//POLYMER-INST-TRANS-D2-ENOYL-COA-C8-H16/ETF-Reduced.87. (EC 1.3.8.-), encoded by Swol_1933.
- POLYMER-INST-TRANS-D2-ENOYL-COA-C8-H16 + H2O -> POLYMER-INST-L-3-HYDROXYACYL-COA-C8-H16 in the CCO-CYTOSOL. ENOYL-COA-HYDRAT-RXN-POLYMER-INST-L-3-HYDROXYACYL-COA-C8-H16//POLYMER-INST-TRANS-D2-ENOYL-COA-C8-H16/WATER.86. (EC 4.2.1.17), encoded by (Swol_0650) or (Swol_2566) or (Swol_0790) or (Swol_1484) or (Swol_1936) or (Swol_2031) or (Swol_2129).
- POLYMER-INST-L-3-HYDROXYACYL-COA-C8-H16 + NAD+ -> 3-oxododecanoyl-CoA + NADH + H+ in the CCO-CYTOSOL. OHACYL-COA-DEHYDROG-RXN-POLYMER-INST-L-3-HYDROXYACYL-COA-C8-H16/NAD//CPD0-2105/NADH/PROTON.67. (EC 1.1.1.35), encoded by (Swol_0307) or (Swol_0435) or (Swol_0791) or (Swol_1171) or (Swol_1485) or (Swol_1935) or (Swol_2030).
- decanoyl-CoA + an oxidized electron-transfer flavoprotein + H+ -> (2E)-dec-2-enoyl-CoA + a reduced electron-transfer flavoprotein in the CCO-CYTOSOL. ACYLCOADEHYDROG-RXN-CPD-10267/ETF-Oxidized/PROTON//T2-DECENOYL-COA/ETF-Reduced.59. (EC 1.3.8.-), encoded by Swol_1933.
- octanoyl-CoA + an oxidized electron-transfer flavoprotein + H+ -> POLYMER-INST-TRANS-D2-ENOYL-COA-C4-H8 + a reduced electron-transfer flavoprotein in the CCO-CYTOSOL. ACYLCOADEHYDROG-RXN-CPD-196/ETF-Oxidized/PROTON//POLYMER-INST-TRANS-D2-ENOYL-COA-C4-H8/ETF-Reduced.79. (EC 1.3.8.-), encoded by Swol_1933.
- POLYMER-INST-TRANS-D2-ENOYL-COA-C4-H8 + H2O -> POLYMER-INST-L-3-HYDROXYACYL-COA-C4-H8 in the CCO-CYTOSOL. ENOYL-COA-HYDRAT-RXN-POLYMER-INST-L-3-HYDROXYACYL-COA-C4-H8//POLYMER-INST-TRANS-D2-ENOYL-COA-C4-H8/WATER.84. (EC 4.2.1.17), encoded by (Swol_0650) or (Swol_2566) or (Swol_0790) or (Swol_1484) or (Swol_1936) or (Swol_2031) or (Swol_2129).
- POLYMER-INST-L-3-HYDROXYACYL-COA-C4-H8 + NAD+ -> 3-oxooctanoyl-CoA + NADH + H+ in the CCO-CYTOSOL. OHACYL-COA-DEHYDROG-RXN-POLYMER-INST-L-3-HYDROXYACYL-COA-C4-H8/NAD//CPD0-2106/NADH/PROTON.66. (EC 1.1.1.35), encoded by (Swol_0307) or (Swol_0435) or (Swol_0791) or (Swol_1171) or (Swol_1485) or (Swol_1935) or (Swol_2030).
- POLYMER-INST-3-KETOACYL-COA-C18-H36 + CoA -> icosanoyl-CoA + acetyl-CoA in the CCO-CYTOSOL. KETOACYLCOATHIOL-RXN-CPD-9965/ACETYL-COA//POLYMER-INST-3-KETOACYL-COA-C18-H36/CO-A.62. (EC 2.3.1.16), encoded by Swol_1486.
- icosanoyl-CoA + an oxidized electron-transfer flavoprotein + H+ -> phytenoyl-CoA + a reduced electron-transfer flavoprotein in the CCO-CYTOSOL. ACYLCOADEHYDROG-RXN-CPD-9965/ETF-Oxidized/PROTON//CPD-14928/ETF-Reduced.52. (EC 1.3.8.-), encoded by Swol_1933.
- phytenoyl-CoA + H2O -> POLYMER-INST-L-3-HYDROXYACYL-COA-C16-H32 in the CCO-CYTOSOL. ENOYL-COA-HYDRAT-RXN-POLYMER-INST-L-3-HYDROXYACYL-COA-C16-H32//CPD-14928/WATER.58. (EC 4.2.1.17), encoded by (Swol_0650) or (Swol_2566) or (Swol_0790) or (Swol_1484) or (Swol_1936) or (Swol_2031) or (Swol_2129).
- POLYMER-INST-L-3-HYDROXYACYL-COA-C16-H32 + NAD+ -> POLYMER-INST-3-KETOACYL-COA-C16-H32 + NADH + H+ in the CCO-CYTOSOL. OHACYL-COA-DEHYDROG-RXN-POLYMER-INST-L-3-HYDROXYACYL-COA-C16-H32/NAD//POLYMER-INST-3-KETOACYL-COA-C16-H32/NADH/PROTON.94. (EC 1.1.1.35), encoded by (Swol_0307) or (Swol_0435) or (Swol_0791) or (Swol_1171) or (Swol_1485) or (Swol_1935) or (Swol_2030).
- POLYMER-INST-3-KETOACYL-COA-C16-H32 + CoA -> stearoyl-CoA + acetyl-CoA in the CCO-CYTOSOL. KETOACYLCOATHIOL-RXN-STEAROYL-COA/ACETYL-COA//POLYMER-INST-3-KETOACYL-COA-C16-H32/CO-A.66. (EC 2.3.1.16), encoded by Swol_1486.
- stearoyl-CoA + an oxidized electron-transfer flavoprotein + H+ -> POLYMER-INST-TRANS-D2-ENOYL-COA-C14-H28 + a reduced electron-transfer flavoprotein in the CCO-CYTOSOL. ACYLCOADEHYDROG-RXN-STEAROYL-COA/ETF-Oxidized/PROTON//POLYMER-INST-TRANS-D2-ENOYL-COA-C14-H28/ETF-Reduced.86. (EC 1.3.8.-), encoded by Swol_1933.
- POLYMER-INST-TRANS-D2-ENOYL-COA-C14-H28 + H2O -> POLYMER-INST-L-3-HYDROXYACYL-COA-C14-H28 in the CCO-CYTOSOL. ENOYL-COA-HYDRAT-RXN-POLYMER-INST-L-3-HYDROXYACYL-COA-C14-H28//POLYMER-INST-TRANS-D2-ENOYL-COA-C14-H28/WATER.88. (EC 4.2.1.17), encoded by (Swol_0650) or (Swol_2566) or (Swol_0790) or (Swol_1484) or (Swol_1936) or (Swol_2031) or (Swol_2129).
- POLYMER-INST-L-3-HYDROXYACYL-COA-C14-H28 + NAD+ -> POLYMER-INST-3-KETOACYL-COA-C14-H28 + NADH + H+ in the CCO-CYTOSOL. OHACYL-COA-DEHYDROG-RXN-POLYMER-INST-L-3-HYDROXYACYL-COA-C14-H28/NAD//POLYMER-INST-3-KETOACYL-COA-C14-H28/NADH/PROTON.94. (EC 1.1.1.35), encoded by (Swol_0307) or (Swol_0435) or (Swol_0791) or (Swol_1171) or (Swol_1485) or (Swol_1935) or (Swol_2030).
- POLYMER-INST-3-KETOACYL-COA-C14-H28 + CoA -> palmitoyl-CoA + acetyl-CoA in the CCO-CYTOSOL. KETOACYLCOATHIOL-RXN-PALMITYL-COA/ACETYL-COA//POLYMER-INST-3-KETOACYL-COA-C14-H28/CO-A.66. (EC 2.3.1.16), encoded by Swol_1486.
- palmitoyl-CoA + an oxidized electron-transfer flavoprotein + H+ -> trans-hexadec-2-enoyl-CoA + a reduced electron-transfer flavoprotein in the CCO-CYTOSOL. ACYLCOADEHYDROG-RXN-PALMITYL-COA/ETF-Oxidized/PROTON//CPD0-2117/ETF-Reduced.56. (EC 1.3.8.-), encoded by Swol_1933.
- trans-hexadec-2-enoyl-CoA + H2O -> POLYMER-INST-L-3-HYDROXYACYL-COA-C12-H24 in the CCO-CYTOSOL. ENOYL-COA-HYDRAT-RXN-POLYMER-INST-L-3-HYDROXYACYL-COA-C12-H24//CPD0-2117/WATER.58. (EC 4.2.1.17), encoded by (Swol_0650) or (Swol_2566) or (Swol_0790) or (Swol_1484) or (Swol_1936) or (Swol_2031) or (Swol_2129).
- POLYMER-INST-L-3-HYDROXYACYL-COA-C12-H24 + NAD+ -> POLYMER-INST-3-KETOACYL-COA-C12-H24 + NADH + H+ in the CCO-CYTOSOL. OHACYL-COA-DEHYDROG-RXN-POLYMER-INST-L-3-HYDROXYACYL-COA-C12-H24/NAD//POLYMER-INST-3-KETOACYL-COA-C12-H24/NADH/PROTON.94. (EC 1.1.1.35), encoded by (Swol_0307) or (Swol_0435) or (Swol_0791) or (Swol_1171) or (Swol_1485) or (Swol_1935) or (Swol_2030).
- POLYMER-INST-3-KETOACYL-COA-C12-H24 + CoA -> myristoyl-CoA + acetyl-CoA in the CCO-CYTOSOL. KETOACYLCOATHIOL-RXN-TETRADECANOYL-COA/ACETYL-COA//POLYMER-INST-3-KETOACYL-COA-C12-H24/CO-A.71. (EC 2.3.1.16), encoded by Swol_1486.
- myristoyl-CoA + an oxidized electron-transfer flavoprotein + H+ -> 2E)-tetradec-2-enoyl-CoA + a reduced electron-transfer flavoprotein in the CCO-CYTOSOL. ACYLCOADEHYDROG-RXN-TETRADECANOYL-COA/ETF-Oxidized/PROTON//CPD-15568/ETF-Reduced.61. (EC 1.3.8.-), encoded by Swol_1933.
- hexanoate + CoA + ATP -> hexanoyl-CoA + diphosphate + AMP in the CCO-CYTOSOL. ACYLCOASYN-RXN-HEXANOATE/CO-A/ATP//HEXANOYL-COA/PPI/AMP.41. (EC 6.2.1.3), encoded by Swol_1144.
- hexanoyl-CoA + an oxidized electron-transfer flavoprotein + H+ -> trans-hex-2-enoyl-CoA + a reduced electron-transfer flavoprotein in the CCO-CYTOSOL. ACYLCOADEHYDROG-RXN-HEXANOYL-COA/ETF-Oxidized/PROTON//CPD0-2121/ETF-Reduced.56. (EC 1.3.8.-), encoded by Swol_1933.
- POLYMER-INST-CPD66-39-C10-H20 + CoA + ATP -> myristoyl-CoA + diphosphate + AMP in the CCO-CYTOSOL. ACYLCOASYN-RXN-POLYMER-INST-CPD66-39-C10-H20/CO-A/ATP//TETRADECANOYL-COA/PPI/AMP.66. (EC 6.2.1.3), encoded by Swol_1144.
- POLYMER-INST-CPD66-39-C16-H32 + CoA + ATP -> icosanoyl-CoA + diphosphate + AMP in the CCO-CYTOSOL. ACYLCOASYN-RXN-POLYMER-INST-CPD66-39-C16-H32/CO-A/ATP//CPD-9965/PPI/AMP.57. (EC 6.2.1.3), encoded by Swol_1144.

Subsystem: fatty acid beta-oxidation I